One subsystem of Bacillus anthracis str. 'Ames Ancestor' (ModelSEED/ProjectNotebooks), a genome-scale metabolic model of Bacillus anthracis str. 'Ames Ancestor': 10 reactions and 13 genes.
The model file names no subsystems; reactions are grouped by the subsystem or pathway that their identifiers have in BiGG, VMH, KEGG or MetaCyc, so a group may be only a fragment of its pathway.

reaction | equation | compartment | EC | gene rule | PMID
N-Acetyl-D-glucosamine-6-phosphate amidohydrolase | N-Acetyl-D-glucosamine 6-phosphate + H2O ⇌ D-Glucosamine phosphate + Acetate | cytosol | 3.5.1.25 | peg_4242 | -
D-Glucosamine-6-phosphate ketol-isomerase(deaminating) | D-Glucosamine phosphate + H2O → NH3 + D-fructose-6-phosphate | cytosol | 3.5.99.6 | peg_4241 | -
D-Glucosamine 1-phosphate 1,6-phosphomutase | D-Glucosamine1-phosphate ⇌ D-Glucosamine phosphate | cytosol | 5.4.2.10 | peg_459 | -
Acetyl-CoA:D-glucosamine-1-phosphate N-acetyltransferase | D-Glucosamine1-phosphate + Acetyl-CoA → CoA + N-Acetyl-D-glucosamine1-phosphate + H+ | cytosol | 2.3.1.157 | peg_353 | -
UTP:N-acetyl-alpha-D-glucosamine-1-phosphate uridylyltransferase | UTP + N-Acetyl-D-glucosamine1-phosphate ⇌ UDP-N-acetylglucosamine + PPi | cytosol | 2.7.7.23 | peg_353 | -
UDP-N-acetyl-D-glucosamine 2-epimerase | UDP-N-acetylglucosamine + H2O ⇌ N-Acetyl-D-mannosamine + UDP | cytosol | 3.2.1.183, 5.1.3.14 | peg_5402 or peg_5335 | -
UDP-N-acetyl-D-glucosamine 4-epimerase | UDP-N-acetylglucosamine ⇌ UDP-N-acetyl-D-galactosamine | cytosol | 5.1.3.2, 5.1.3.7 | peg_5399 or peg_5580 | -
UDP-N-acetyl-D-glucosamine 2-epimerase | UDP-N-acetylglucosamine ⇌ UDP-N-acetyl-D-mannosamine | cytosol | 5.1.3.14 | peg_5402 or peg_5335 | -
Phosphoenolpyruvate:UDP-N-acetyl-D-glucosamine | UDP-N-acetylglucosamine + Phosphoenolpyruvate ⇌ Phosphate + H+ + UDP-N-acetylglucosamine enolpyruvate | cytosol | 2.5.1.7 | peg_5469 or peg_5421 | -
UDP-N-acetylmuramate:NADP+ oxidoreductase | NADPH + H+ + UDP-N-acetylglucosamine enolpyruvate → NADP + UDP-MurNAc | cytosol | 1.1.1.158, 1.3.1.98 | peg_5225 or peg_4022 or peg_1848 | -

Subsystem: Amino sugar and nucleotide sugar metabolism